One subsystem of AGORA2 Enterobacter cloacae subsp cloacae ENHKU01, a genome-scale metabolic model of Enterobacter cloacae subsp cloacae ENHKU01, version 2.01: 27 reactions and 46 genes.

1. 2-dehydro-3-deoxy-D-pentonate aldolase
   2-Dehydro-3-deoxy-L-pentonate <=> glycolaldehyde + Pyruvate  (cytosol)
   Genes: WP_014881910.1

2. 2-Dehydro-3-deoxy-D-fuconate glycolaldehyde
   2-Dehydro-3-deoxy-D-fuconate <=> (R)-lactaldehyde + Pyruvate  (cytosol)
   Genes: WP_014881910.1

3. arabinose-5-phosphate isomerase, EC 5.3.1.13
   D-ribulose 5-phosphate(2-) <=> D-Arabinose 5-phosphate  (cytosol)
   Genes: ECENHK_RS19915 or ECENHK_RS18275

4. ATP:D-arabinose 5-phosphotransferase
   D-Arabinose + ATP <=> ADP + D-Arabinose 5-phosphate + proton  (cytosol)
   Genes: ECENHK_RS00275

5. altronate hydrolase, EC 4.2.1.7
   D-Altronate => 2-Dehydro-3-deoxy-D-gluconate + Water  (cytosol)
   Genes: WP_014885322.1 or ECENHK_RS19475

6. 2-dehydro-3-deoxygluconokinase, EC 2.7.1.178, 2.7.1.45
   2-Dehydro-3-deoxy-D-gluconate + ATP => 2-Dehydro-3-deoxy-D-gluconate 6-phosphate + ADP + proton  (cytosol)
   Genes: ECENHK_RS21290

7. 2-deoxy-D-gluconate 3-dehydrogenase
   2-Dehydro-3-deoxy-D-gluconate + Nicotinamide adenine dinucleotide <=> 2,5-Diketo-3-deoxy-D-gluconate + proton + Nicotinamide adenine dinucleotide - reduced  (cytosol)
   Genes: WP_014885097.1 or ECENHK_RS18270

8. L-arabinose isomerase, EC 5.3.1.4
   L-arabinose <=> L-Ribulose  (cytosol)
   Genes: (ECENHK_RS03790 or WP_014882514.1) or (ECENHK_RS14805 or WP_014883589.1 or ECENHK_RS09925 or ECENHK_RS06050)

9. 2-deoxy-D-gluconate 3-dehydrogenase
   2-Deoxy-D-gluconate + Nicotinamide adenine dinucleotide <=> 3-Dehydro-2-deoxy-D-gluconate + proton + Nicotinamide adenine dinucleotide - reduced  (cytosol)
   Genes: ECENHK_RS18270 or WP_014885097.1

10. D ribose aldose ketose isomerase
   D-ribose <=> D-ribulose  (cytosol)
   Genes: ECENHK_RS12610

11. L-Galactono-1,4-lactone:oxygen 3-oxidoreductase
   L-Galactono-1,4-lactone + O2 <=> L-ascorbate + Hydrogen peroxide + proton  (cytosol)
   Genes: WP_014885610.1

12. D-Galactono-1,4-lactone hydroxyacylhydrolase
   gamma-D-Galactonolactone + Water <=> D-Galactonate + proton  (cytosol)
   Genes: WP_014882646.1 or WP_014884200.1

13. ATP:D-galacturonate 1-phosphotransferase
   ATP + D-Galacturonate <=> ADP + D-Galacturonate 1-phosphate  (cytosol)
   Genes: udk [WP_008500855.1]

14. glucuronate isomerase (D-glucuronate), EC 5.3.1.12
   D-glucuronate <=> D-Fructuronate  (cytosol)
   Genes: (ECENHK_RS19480 or WP_014885323.1) or WP_014884471.1

15. Mannonate oxidoreductase, EC 1.1.1.57
   D-Mannonate + Nicotinamide adenine dinucleotide <=> D-Fructuronate + proton + Nicotinamide adenine dinucleotide - reduced  (cytosol)
   Genes: WP_014883678.1 or ECENHK_RS10400 or ECENHK_RS15265 or WP_014884581.1

16. glucuronate isomerase (D-galacturonate), EC 5.3.1.12
   D-Galacturonate <=> D-Tagaturonate  (cytosol)
   Genes: (ECENHK_RS19480 or WP_014885323.1) or WP_014884471.1

17. tagaturonate reductase, EC 1.1.1.58
   D-Altronate + Nicotinamide adenine dinucleotide <=> proton + Nicotinamide adenine dinucleotide - reduced + D-Tagaturonate  (cytosol)
   Genes: ECENHK_RS11255 or WP_014883839.1

18. 3-keto-L-gulonate 6-phosphate decarboxylase, EC 4.1.1.85
   3-keto-L-gulonate-6-phosphate + proton => Carbon dioxide + L-Xylulose 5-phosphate  (cytosol)
   Genes: ECENHK_RS02265

19. L-ribulose-5-phosphate 3-epimerase, EC 5.1.3.22, 5.-.-.-
   L-Ribulose 5-phosphate <=> L-Xylulose 5-phosphate  (cytosol)
   Genes: 1211025.3.4106_38.peg

20. D-mannonate hydrolyase, EC 4.2.1.8
   D-Mannonate => 2-Dehydro-3-deoxy-D-gluconate + Water  (cytosol)
   Genes: ECENHK_RS15260 or WP_014884580.1

21. ATP:D-ribulose-5-phosphate 1-phosphotransferase, EC 2.7.1.19
   ATP + D-ribulose 5-phosphate(2-) <=> ADP + proton + D-Ribulose 1,5-bisphosphate  (cytosol)
   Genes: WP_014885508.1 or ECENHK_RS03515

22. L-ribulose-phosphate 4-epimerase, EC 5.1.3.4
   L-Ribulose 5-phosphate <=> D-xylulose 5-phosphate(2-)  (cytosol)
   Genes: WP_014882513.1 or ECENHK_RS03785 or WP_014882244.1

23. Rhamnulokinase, EC 2.7.1.5
   ATP + L-xylulose <=> ADP + proton + L-Xylulose 1-phosphate  (cytosol)
   Genes: ECENHK_RS22100 or WP_014885723.1

24. UDP galactose:undecaprenyl-phosphate galactose phosphotransferase
   Undecaprenyl phosphate + UDP-D-galactose(2-) <=> alpha-D-Galactosyl-diphosphoundecaprenol + UMP  (cytosol)
   Genes: ECENHK_RS14725

25. UDP-glucose 4,6-hydro-lyase (UDP-4-dehydro-6-deoxy-D-glucose-forming)
   UDPglucose <=> Water + UDP-4-dehydro-6-deoxy-D-glucose  (cytosol)
   Genes: WP_014884580.1 or ECENHK_RS15260

26. UDPglucoseNAD+ oxidoreductase, EC 1.1.1.22
   Water + 2 Nicotinamide adenine dinucleotide + UDPglucose <=> 3 proton + 2 Nicotinamide adenine dinucleotide - reduced + UDP-D-glucuronate  (cytosol)
   Genes: WP_014884475.1 or ECENHK_RS14690

27. xylose isomerase, EC 5.3.1.5
   aldehydo-D-xylose <=> D-xylulose  (cytosol)
   Genes: WP_014883710.1 or (ECENHK_RS01375 or WP_014882096.1)

Genes: WP_014881910.1, ECENHK_RS19915, ECENHK_RS18275, WP_014885322.1, ECENHK_RS19475, ECENHK_RS00275, ECENHK_RS03790, WP_014882514.1, ECENHK_RS14805, WP_014883589.1, ECENHK_RS09925, ECENHK_RS06050, ECENHK_RS21290, WP_014885097.1, ECENHK_RS18270, ECENHK_RS12610, WP_014885610.1, WP_014882646.1, WP_014884200.1, udk, ECENHK_RS19480, WP_014885323.1, WP_014884471.1, ECENHK_RS02265, WP_014883678.1, ECENHK_RS10400, ECENHK_RS15265, WP_014884581.1, ECENHK_RS15260, WP_014884580.1, WP_014885508.1, ECENHK_RS03515, 1211025.3.4106_38.peg, WP_014882513.1, ECENHK_RS03785, WP_014882244.1, ECENHK_RS22100, WP_014885723.1, ECENHK_RS11255, WP_014883839.1, ECENHK_RS14725, WP_014884475.1, ECENHK_RS14690, WP_014883710.1, ECENHK_RS01375, WP_014882096.1

Subsystem: Pentose and glucuronate interconversions